One subsystem of AGORA2 Bacillus mycoides CER057, a genome-scale metabolic model of Bacillus mycoides CER057, version 2.01: 3 reactions and 4 genes.

1. D-glycero-D-manno-heptose 1,7-bisphosphate phosphatase, EC 3.1.3.82, 3.1.3.83
   D-Glycero-D-manno-heptose 1,7-bisphosphate + H2O → D-Glycero-D-manno-heptose 1-phosphate + phosphate  (cytosol)
   Genes: IEW_RS09995

2. 3-deoxy-manno-octulosonate cytidylyltransferase, EC 2.7.7.38
   CTP + 3-Deoxy-D-manno-2-octulosonate → CMP-3-deoxy-D-manno-octulosonate + Diphosphate  (cytosol)
   Genes: WP_002088171.1 or IEW_RS17985

3. dTDP-4-dehydrorhamnose reductase, reversible, EC 1.1.1.133
   dTDP-4-dehydro-6-deoxy-L-mannose(2-) + H+ + NADPH ⇌ dTDP-L-rhamnose + NADP+  (cytosol)
   Genes: IEW_RS05315 or IEW_RS05315

Genes: IEW_RS09995, WP_002088171.1, IEW_RS17985, IEW_RS05315

Subsystem: Lipopolysaccharide biosynthesis